iexGF_MM_BT (opencobra/cobratoolbox): CoA Catabolism
Organism: Bacteroides thetaiotaomicron VPI-5482
4 reactions and 4 genes.

reaction | equation | compartment | EC | gene rule | PMID
pyrophasphatase (dephospho-CoA) | MMh2o + MMdpcoa -> 2 MMh + MMamp + MMpan4p | cytosol | - | - | -
phosphatase (pan4p) | MMh2o + MMpan4p -> MMpi + MMptth | cytosol | - | - | -
Hydrolase Class ( RXN R02973) | MMh2o + MMptth -> MMcysam + MMpnto-R | cytosol | - | 26464.1 or 26464.2 or 56752.1 | -
lysosomal acid phosphorylase (CoA) | MMh2o + MMcoa -> MMpi + MMdpcoa | compartment l | - | 11432.1 | -